Annotated_Hydrocow_Kbase (AzizBenA/iABA974_SoF1_GEM): Alanine, aspartate and glutamate metabolism
Organism: an organism or community that the file does not name
14 reactions and 33 genes.
The model file names no subsystems; reactions are grouped by the subsystem or pathway that their identifiers have in BiGG, VMH, KEGG or MetaCyc, so a group may be only a fragment of its pathway.

1. Succinate-semialdehyde:NADP+ oxidoreductase (rxn00509_c0), EC 1.2.1.79, 1.2.1.16
   H2O + NADP + 4-Oxobutanoate -> NADPH + Succinate + 2 H+  (cytosol)
   Genes: Annotated_genome.CDS.3958 and Annotated_genome.CDS.4045 and Annotated_genome.CDS.4046
   Rhea 13214, 13216; KEGG R00714; MetaNetX MNXR104541

2. L-Aspartic acid:oxygen oxidoreductase (deaminating) (rxn00262_c0), EC 1.4.3.2, 1.4.3.16
   H2O + O2 + L-Aspartate -> NH3 + H2O2 + Oxaloacetate  (cytosol)
   Genes: Annotated_genome.CDS.74
   Rhea 19028; KEGG R00357; MetaNetX MNXR96088

3. L-Aspartate:2-oxoglutarate aminotransferase (rxn00260_c0), EC 2.6.1.1
   2-Oxoglutarate + L-Aspartate <-> L-Glutamate + Oxaloacetate  (cytosol)
   Genes: (Annotated_genome.CDS.1639 and Annotated_genome.CDS.3442 and Annotated_genome.CDS.2047 and Annotated_genome.CDS.2886 and Annotated_genome.CDS.484 and Annotated_genome.CDS.427 and Annotated_genome.CDS.816) or Annotated_genome.CDS.1055
   Rhea 21827; KEGG R00355; MetaNetX MNXR96079

4. L-glutamine:D-fructose-6-phosphate isomerase (deaminating) (rxn00555_c0), EC 2.6.1.16
   L-Glutamine + D-fructose-6-phosphate <-> L-Glutamate + D-Glucosamine phosphate  (cytosol)
   Genes: Annotated_genome.CDS.3216
   Rhea 13240, 13238; KEGG R00768; MetaNetX MNXR138476

5. L-Glutamate:NAD+ oxidoreductase (deaminating) (rxn00182_c0), EC 1.4.1.2, 1.4.1.4, 1.4.1.3
   H2O + NAD + L-Glutamate <-> NADH + NH3 + 2-Oxoglutarate + H+  (cytosol)
   Genes: Annotated_genome.CDS.4362
   Rhea 15136; KEGG R00243; MetaNetX MNXR100085

6. L-Glutamate:NADP+ oxidoreductase (deaminating) (rxn00184_c0), EC 1.4.1.4, 1.4.1.3
   H2O + NADP + L-Glutamate <-> NADPH + NH3 + 2-Oxoglutarate + H+  (cytosol)
   Genes: Annotated_genome.CDS.4331 or (Annotated_genome.CDS.4329 and Annotated_genome.CDS.1746 and Annotated_genome.CDS.3036)
   Rhea 11615; KEGG R00248; MetaNetX MNXR100086

7. L-Glutamate:NADP+ oxidoreductase (transaminating) (rxn00085_c0), EC 1.4.1.13
   NADP + 2 L-Glutamate <-> NADPH + 2-Oxoglutarate + L-Glutamine + H+  (cytosol)
   Genes: Annotated_genome.CDS.4329 and Annotated_genome.CDS.1746 and Annotated_genome.CDS.3036 and Annotated_genome.CDS.4331
   Rhea 15504, 15503; KEGG R00114; MetaNetX MNXR100291

8. L-aspartate:L-glutamine amido-ligase (AMP-forming) (rxn00416_c0), EC 6.3.5.4
   H2O + ATP + L-Aspartate + L-Glutamine -> PPi + AMP + L-Glutamate + 2 H+ + L-Asparagine  (cytosol)
   Genes: Annotated_genome.CDS.3853
   Rhea 12229, 12231; KEGG R00578; MetaNetX MNXR96059

9. L-Glutamate:ammonia ligase (ADP-forming) (rxn00187_c0), EC 6.3.1.2
   ATP + NH3 + L-Glutamate -> ADP + Phosphate + L-Glutamine + H+  (cytosol)
   Genes: Annotated_genome.CDS.3405 or (Annotated_genome.CDS.2115 and Annotated_genome.CDS.1300 and Annotated_genome.CDS.91) or Annotated_genome.CDS.1745
   Rhea 16172; KEGG R00253; MetaNetX MNXR100024

10. L-Glutamine amidohydrolase (rxn00189_c0), EC 6.3.5.4, 6.3.5.5, 3.5.1.38, 3.5.1.2
   H2O + L-Glutamine -> NH3 + L-Glutamate  (cytosol)
   Genes: Annotated_genome.CDS.3865 and Annotated_genome.CDS.2070 and Annotated_genome.CDS.4426 and Annotated_genome.CDS.2105 and Annotated_genome.CDS.3977
   Rhea 15890, 15892; KEGG R00256; MetaNetX MNXR100030

11. (S)-1-pyrroline-5-carboxylate:NADP+ oxidoreductase (rxn00504_c0), EC 1.5.1.12
   2 H2O + NADP + 1-Pyrroline-5-carboxylate <-> NADPH + L-Glutamate + H+  (cytosol)
   Genes: Annotated_genome.CDS.3336
   Rhea 24885; KEGG R00708; MetaNetX MNXR106651, MNXR138986

12. Carbon-dioxide:ammonia ligase (ADP-forming,carbamate-phosphorylating) (rxn00113_c0), EC 6.3.4.16
   H2O + 2 ATP + CO2 + NH3 -> 2 ADP + Phosphate + 3 H+ + Carbamoylphosphate  (cytosol)
   Genes: Annotated_genome.CDS.3195
   Rhea 10627; KEGG R00149; MetaNetX MNXR96884

13. L-Citrulline:L-aspartate ligase (AMP-forming) (rxn01434_c0), EC 6.3.4.5
   ATP + L-Aspartate + Citrulline -> PPi + AMP + 2 H+ + L-Argininosuccinate  (cytosol)
   Genes: Annotated_genome.CDS.174
   Rhea 10935, 10933; KEGG R01954; MetaNetX MNXR141914, MNXR95949

14. 2-(Nomega-L-arginino)succinate arginine-lyase (fumarate-forming) (rxn00802_c0), EC 4.3.2.1
   L-Argininosuccinate <-> L-Arginine + Fumarate  (cytosol)
   Genes: Annotated_genome.CDS.603
   Rhea 24023; KEGG R01086; MetaNetX MNXR95948